Generated by homology with MetaCyc database (JunGeng/Microbiota-D3): molybdenum cofactor biosynthesis
Organism: Faecalibacterium prausnitzii
5 reactions and 6 genes.

reaction | equation | compartment | EC | gene rule | PMID
cysteine desulfurase;L-cysteine:[protein cysteine] sulfurtransferase | L-cysteine + -Cys- → L-alanine + C15812 | system | - | WP_005932828.1 or WP_005932912.1 or WP_005934521.1 | -
molybdopterin adenylyltransferase | ATP + molybdopterin + H+ → molybdopterin adenine dinucleotide + diphosphate | system | 2.7.7.75 | WP_005931895.1 | -
molybdopterin molybdotransferase | molybdate + molybdopterin adenine dinucleotide + H+ → AMP + MoO2-molybdopterin cofactor + H2O | system | 2.10.1.1 | WP_005931895.1 | -
GTP 3',8'-cyclase | A(H2) + GTP + S-Adenosyl-L-methionine → an oxidized electron carrier + 5'-deoxyadenosine + (8S)-3',8-cyclo-7,8-dihydroguanosine 5'-triphosphate + L-methionine + H+ | system | 4.1.99.22 | WP_005931898.1 | -
cyclic pyranopterin monophosphate synthase | (8S)-3',8-cyclo-7,8-dihydroguanosine 5'-triphosphate → diphosphate + cyclic pyranopterin phosphate | system | 4.6.1.17 | WP_005931901.1 | -

Genes: WP_005932828.1, WP_005932912.1, WP_005934521.1, WP_005931895.1, WP_005931898.1, WP_005931901.1